AGORA2 Escherichia coli P0305260 8: Pentose and glucuronate interconversions
Organism: Escherichia coli P0305260 8
16 reactions and 15 genes.

1. arabinose-5-phosphate isomerase (A5PISO), EC 5.3.1.13
   D-ribulose 5-phosphate(2-) <=> D-Arabinose 5-phosphate  (cytosol)
   Genes: ECP03052608_RS05935

2. altronate hydrolase (ALTRH), EC 4.2.1.7
   D-Altronate => 2-Dehydro-3-deoxy-D-gluconate + H2O  (cytosol)
   Genes: ECP03052608_RS06450

3. 2-dehydro-3-deoxygluconokinase (DDGLK), EC 2.7.1.178, 2.7.1.45
   2-Dehydro-3-deoxy-D-gluconate + ATP => 2-Dehydro-3-deoxy-D-gluconate 6-phosphate + ADP + H+  (cytosol)
   Genes: ECP03052608_RS04445

4. L-arabinose isomerase (ARAI), EC 5.3.1.4
   L-arabinose <=> L-Ribulose  (cytosol)
   Genes: ECP03052608_RS21330

5. glucuronate isomerase (D-glucuronate) (GUI1), EC 5.3.1.12
   D-glucuronate <=> D-Fructuronate  (cytosol)
   Genes: ECP03052608_RS06445

6. Mannonate oxidoreductase (MANAO), EC 1.1.1.57
   D-Mannonate + NAD+ <=> D-Fructuronate + H+ + NADH  (cytosol)
   Genes: ECP03052608_RS00365 or ECP03052608_RS13705

7. glucuronate isomerase (D-galacturonate) (GUI2), EC 5.3.1.12
   D-Galacturonate <=> D-Tagaturonate  (cytosol)
   Genes: ECP03052608_RS06445

8. tagaturonate reductase (TAGURr), EC 1.1.1.58
   D-Altronate + NAD+ <=> H+ + NADH + D-Tagaturonate  (cytosol)
   Genes: ECP03052608_RS13805

9. 3-keto-L-gulonate 6-phosphate decarboxylase (KG6PDC), EC 4.1.1.85
   3-keto-L-gulonate-6-phosphate + H+ => CO2 + L-Xylulose 5-phosphate  (cytosol)
   Genes: ECP03052608_RS01010

10. L-ribulose-5-phosphate 3-epimerase (RB5PE), EC 5.1.3.22, 5.-.-.-
   L-Ribulose 5-phosphate <=> L-Xylulose 5-phosphate  (cytosol)
   Genes: 1116082.3.3693_38.peg

11. D-mannonate hydrolyase (MNNH), EC 4.2.1.8
   D-Mannonate => 2-Dehydro-3-deoxy-D-gluconate + H2O  (cytosol)
   Genes: ECP03052608_RS00370

12. L-ribulose-phosphate 4-epimerase (RBP4E), EC 5.1.3.4
   L-Ribulose 5-phosphate <=> D-xylulose 5-phosphate(2-)  (cytosol)
   Genes: ECP03052608_RS21335

13. Rhamnulokinase (RMK2), EC 2.7.1.5
   ATP + L-xylulose <=> ADP + H+ + L-Xylulose 1-phosphate  (cytosol)
   Genes: ECP03052608_RS02505

14. xylose isomerase (XYLI1), EC 5.3.1.5
   aldehydo-D-xylose <=> D-xylulose  (cytosol)
   Genes: ECP03052608_RS04230

15. 3-Dehydro-L-gulonate:NAD+ 2-oxidoreductase (3DGUR), EC 1.1.1.130
   3-dehydro-L-gulonate + NADP+ <=> (4R,5S)-4,5,6-trihydroxy-2,3-dioxohexanoate + H+ + NADPH  (cytosol)
   Genes: ECP03052608_RS04185

16. 2,3 dioxo-L-gulonate reductase (DOGULNR), EC 1.1.1.-
   (4R,5S)-4,5,6-trihydroxy-2,3-dioxohexanoate + H+ + NADH => 3-dehydro-L-gulonate + NAD+  (cytosol)
   Genes: ECP03052608_RS04185